One subsystem of iEcan (maureencarey/paradigm), a genome-scale metabolic model of an organism or community that the file does not name: 44 reactions and 3 genes.
The model file names no subsystems; reactions are grouped by the subsystem or pathway that their identifiers have in BiGG, VMH, KEGG or MetaCyc, so a group may be only a fragment of its pathway.

- 2-Acyl-sn-glycero-3-phosphoglycerol (n-C12:0) + ATP + Dodecanoate (n-C12:0) -> AMP + Phosphatidylglycerol (didodecanoyl, n-C12:0) + Diphosphate in the cytoplasm. 2-acyl-glycerophospho-glycerol acyltransferase (n-C12:0), no gene assigned. MetaNetX MNXR94771.
- 2-Acyl-sn-glycero-3-phosphoglycerol (n-C14:1) + ATP + Tetradecenoate (n-C14:1) -> AMP + Phosphatidylglycerol (ditetradec-7-enoyl, n-C14:1) + Diphosphate in the cytoplasm. 2-acyl-glycerophospho-glycerol acyltransferase (n-C14:1), no gene assigned. MetaNetX MNXR94773.
- 2-Acyl-sn-glycero-3-phosphoglycerol (n-C18:0) + ATP + Octadecanoate (n-C18:0) -> AMP + Phosphatidylglycerol (dioctadecanoyl, n-C18:0) + Diphosphate in the cytoplasm. 2-acyl-glycerophospho-glycerol acyltransferase (n-C18:0), no gene assigned. MetaNetX MNXR94776.
- CTP + H+ + 1,2-dihexadec-9-enoyl-sn-glycerol 3-phosphate -> CDP-1,2-dihexadec-9-enoylglycerol + Diphosphate in the cytoplasm. CDP-diacylglycerol synthetase (n-C16:1) (EC 2.7.7.41), no gene assigned. MetaNetX MNXR97159.
- 1-Acyl-sn-glycero-3-phosphoethanolamine (n-C18:0) + Pinolenyl-coa -> CoA + Phosphatidylethanolamine (18:0/18:3(5Z,9Z,12Z)) in the cytoplasm. 1-acylglycerophosphoethanolamine O-acyltransferase (18:0/18:3(5Z,12Z,15Z)), no gene assigned. MetaNetX MNXR142614.
- 1-Acyl-sn-glycero-3-phosphoethanolamine (18:1(9Z)) + Linoleic coenzyme A -> CoA + Phosphatidylethanolamine (18:1(9Z)/18:2(9Z,12Z)) in the cytoplasm. 1-acylglycerophosphoethanolamine O-acyltransferase (18:1(9Z)/18:2(9Z,12Z)), no gene assigned. MetaNetX MNXR94706.
- 1-Acyl-sn-glycero-3-phosphoethanolamine (18:1(9Z)) + Pinolenyl-coa -> CoA + Phosphatidylethanolamine (18:1(9Z)/18:3(5Z,9Z,12Z)) in the cytoplasm. 1-acylglycerophosphoethanolamine O-acyltransferase (18:1(9Z)/18:3(5Z,12Z,15Z)), no gene assigned. MetaNetX MNXR94707.
- CTP + 3 H+ + 1-(9Z)-octadecenoyl,2-hexadecanoyl-sn-glycerol 3-phosphate -> CDP-1-(11Z)-octadecenoyl,2-hexadecanoyl-sn-glycerol + Diphosphate in the cytoplasm. CDP-diacylglycerol synthetase (18:1(9Z)/16:0), no gene assigned. MetaNetX MNXR96549.
- CDP-1-(11Z)-octadecenoyl,2-hexadecanoyl-sn-glycerol + Myo-Inositol -> CMP + 2 H+ + 1-Phosphatidyl-D-myo-inositol (1-(9Z)-octadecenoyl,2-hexadecanoyl, 18:1(9Z)/16:0) in the cytoplasm. CDP-diacylglycerol: myo-inositol 3-phosphatidyltransferase (18:1(9Z)/16:0), no gene assigned. MetaNetX MNXR96526.
- 2-Acyl-sn-glycero-3-phosphoethanolamine (n-C14:0) + ATP + Tetradecanoate (n-C14:0) -> AMP + Phosphatidylethanolamine (ditetradecanoyl, n-C14:0) + Diphosphate in the cytoplasm. 2-acyl-glycerophospho-ethanolamine acyltransferase (n-C14:0), no gene assigned. MetaNetX MNXR94758.
- 2-Acyl-sn-glycero-3-phosphoethanolamine (n-C16:0) + ATP + Hexadecanoate (n-C16:0) -> AMP + Phosphatidylethanolamine (dihexadecanoyl, n-C16:0) + Diphosphate in the cytoplasm. 2-acyl-glycerophospho-ethanolamine acyltransferase (n-C16:0) (EC 2.3.1.40), no gene assigned. MetaNetX MNXR94760.
- 2-Acyl-sn-glycero-3-phosphoglycerol (n-C16:1) + ATP + Hexadecenoate (n-C16:1) -> AMP + Phosphatidylglycerol (dihexadec-9-enoyl, n-C16:1) + Diphosphate in the cytoplasm. 2-acyl-glycerophospho-glycerol acyltransferase (n-C16:1), no gene assigned. MetaNetX MNXR94775.
- CTP + H+ + 1,2-didodecanoyl-sn-glycerol 3-phosphate -> CDP-1,2-didodecanoylglycerol + Diphosphate in the cytoplasm. CDP-diacylglycerol synthetase (n-C12:0) (EC 2.7.7.41), no gene assigned. MetaNetX MNXR97154.
- CTP + H+ + 1,2-ditetradec-7-enoyl-sn-glycerol 3-phosphate -> CDP-1,2-ditetradec-7-enoylglycerol + Diphosphate in the cytoplasm. CDP-diacylglycerol synthetase (n-C14:1) (EC 2.7.7.41), no gene assigned. MetaNetX MNXR97156.
- CTP + H+ + 1,2-dihexadecanoyl-sn-glycerol 3-phosphate -> CDP-1,2-dihexadecanoylglycerol + Diphosphate in the cytoplasm. CDP-diacylglycerol synthetase (n-C16:0) (EC 2.7.7.41), no gene assigned. MetaNetX MNXR97157.
- 1-Acyl-sn-glycero-3-phosphoethanolamine (18:1(11Z)) + (9Z)-octadecenoyl-coa -> CoA + Phosphatidylethanolamine (18:1(11Z)/18:1(9Z)) in the cytoplasm. 1-acylglycerophosphoethanolamine O-acyltransferase (18:1(11Z)/18:1(9Z)), no gene assigned. MetaNetX MNXR94701.
- 2-Acyl-sn-glycero-3-phosphoethanolamine (n-C14:1) + ATP + Tetradecenoate (n-C14:1) -> AMP + Phosphatidylethanolamine (ditetradec-7-enoyl, n-C14:1) + Diphosphate in the cytoplasm. 2-acyl-glycerophospho-ethanolamine acyltransferase (n-C14:1), no gene assigned. MetaNetX MNXR94759.
- 2-Acyl-sn-glycero-3-phosphoglycerol (n-C16:0) + ATP + Hexadecanoate (n-C16:0) -> AMP + Phosphatidylglycerol (dihexadecanoyl, n-C16:0) + Diphosphate in the cytoplasm. 2-acyl-glycerophospho-glycerol acyltransferase (n-C16:0), no gene assigned. MetaNetX MNXR94774.
- CTP + H+ + 1,2-ditetradecanoyl-sn-glycerol 3-phosphate -> CDP-1,2-ditetradecanoylglycerol + Diphosphate in the cytoplasm. CDP-diacylglycerol synthetase (n-C14:0) (EC 2.7.7.41), no gene assigned. MetaNetX MNXR97155.
- 1-Acyl-sn-glycero-3-phosphoethanolamine (18:1(11Z)) + Linoleic coenzyme A -> CoA + Phosphatidylethanolamine (18:1(11Z)/18:2(9Z,12Z)) in the cytoplasm. 1-acylglycerophosphoethanolamine O-acyltransferase (18:1(11Z)/18:2(9Z,12Z)), no gene assigned. MetaNetX MNXR94702.
- 1-Acyl-sn-glycero-3-phosphoethanolamine (18:1(11Z)) + Pinolenyl-coa -> CoA + Phosphatidylethanolamine (18:1(11Z)/18:3(5Z,9Z,12Z)) in the cytoplasm. 1-acylglycerophosphoethanolamine O-acyltransferase (18:1(11Z)/18:3(5Z,12Z,15Z)), no gene assigned. MetaNetX MNXR94703.
- 1-Acyl-sn-glycero-3-phosphoethanolamine (18:1(11Z)) + Coniferonyl-coa -> CoA + Phosphatidylethanolamine (18:1(11Z)/18:4(5Z,9Z,12Z,15Z)) in the cytoplasm. 1-acylglycerophosphoethanolamine O-acyltransferase (18:1(11Z)/18:4(5Z,9Z,12Z,15Z)), no gene assigned. MetaNetX MNXR94704.
- 1-Acyl-sn-glycero-3-phosphoethanolamine (18:2(9Z,12Z)) + Pinolenyl-coa -> CoA + Phosphatidylethanolamine (18:2(9Z,12Z)/18:3(5Z,9Z,12Z)) in the cytoplasm. 1-acylglycerophosphoethanolamine O-acyltransferase (18:2(9Z,12Z)/18:3(5Z,12Z,15Z)), no gene assigned. MetaNetX MNXR94709.
- CTP + 3 H+ + 1-(11Z)-octadecenoyl,2-hexadecanoyl-sn-glycerol 3-phosphate -> CDP-1-(9Z)-octadecenoyl,2-hexadecanoyl-sn-glycerol + Diphosphate in the cytoplasm. CDP-diacylglycerol synthetase (18:1(11Z)/16:0), no gene assigned. MetaNetX MNXR96548.
- CDP-1-(9Z)-octadecenoyl,2-hexadecanoyl-sn-glycerol + Myo-Inositol -> CMP + 2 H+ + 1-Phosphatidyl-D-myo-inositol (1-(11Z)-octadecenoyl,2-hexadecanoyl, 18:1(11Z)/16:0) in the cytoplasm. CDP-diacylglycerol: myo-inositol 3-phosphatidyltransferase (18:1(11Z)/16:0), no gene assigned. MetaNetX MNXR96525.
- 2-Acyl-sn-glycero-3-phosphoethanolamine (n-C12:0) + ATP + Dodecanoate (n-C12:0) -> AMP + Phosphatidylethanolamine (didodecanoyl, n-C12:0) + Diphosphate in the cytoplasm. 2-acyl-glycerophospho-ethanolamine acyltransferase (n-C12:0), no gene assigned. MetaNetX MNXR94757.
- 2-Acyl-sn-glycero-3-phosphoethanolamine (n-C16:1) + ATP + Hexadecenoate (n-C16:1) -> AMP + Phosphatidylethanolamine (dihexadec-9enoyl, n-C16:1) + Diphosphate in the cytoplasm. 2-acyl-glycerophospho-ethanolamine acyltransferase (n-C16:1), no gene assigned. MetaNetX MNXR94761.
- 2-Acyl-sn-glycero-3-phosphoethanolamine (n-C18:0) + ATP + Octadecanoate (n-C18:0) -> AMP + Phosphatidylethanolamine (dioctadecanoyl, n-C18:0) + Diphosphate in the cytoplasm. 2-acyl-glycerophospho-ethanolamine acyltransferase (n-C18:0) (EC 2.3.1.40), no gene assigned. MetaNetX MNXR94762.
- 2-Acyl-sn-glycero-3-phosphoethanolamine (n-C18:1) + ATP + Octadecenoate (n-C18:1) -> AMP + Phosphatidylethanolamine (dioctadec-11-enoyl, n-C18:1) + Diphosphate in the cytoplasm. 2-acyl-glycerophospho-ethanolamine acyltransferase (n-C18:1), no gene assigned. MetaNetX MNXR94763.
- 2-Acyl-sn-glycero-3-phosphoglycerol (n-C14:0) + ATP + Tetradecanoate (n-C14:0) -> AMP + Phosphatidylglycerol (ditetradecanoyl, n-C14:0) + Diphosphate in the cytoplasm. 2-acyl-glycerophospho-glycerol acyltransferase (n-C14:0), no gene assigned. MetaNetX MNXR94772.
- 2-Acyl-sn-glycero-3-phosphoglycerol (n-C18:1) + ATP + Octadecenoate (n-C18:1) -> AMP + Phosphatidylglycerol (dioctadec-11-enoyl, n-C18:1) + Diphosphate in the cytoplasm. 2-acyl-glycerophospho-glycerol acyltransferase (n-C18:1), no gene assigned. MetaNetX MNXR94777.
- CTP + H+ + 1,2-dioctadecanoyl-sn-glycerol 3-phosphate -> CDP-1,2-dioctadecanoylglycerol + Diphosphate in the cytoplasm. CDP-diacylglycerol synthetase (n-C18:0) (EC 2.7.7.41), no gene assigned. MetaNetX MNXR97160.
- CTP + H+ + 1,2-dioctadec-11-enoyl-sn-glycerol 3-phosphate -> CDP-1,2-dioctadec-11-enoylglycerol + Diphosphate in the cytoplasm. CDP-diacylglycerol synthetase (n-C18:1) (EC 2.7.7.41), no gene assigned. MetaNetX MNXR97161.
- 1-Acyl-sn-glycero-3-phosphoethanolamine (n-C18:0) + (9Z)-octadecenoyl-coa -> CoA + Phosphatidylethanolamine (18:0/18:1(9Z)) in the cytoplasm. 1-acylglycerophosphoethanolamine O-acyltransferase (18:0/18:1(9Z)), no gene assigned. MetaNetX MNXR142612.
- 1-Acyl-sn-glycero-3-phosphoethanolamine (n-C18:0) + Linoleic coenzyme A -> CoA + Phosphatidylethanolamine (18:0/18:2(9Z,12Z)) in the cytoplasm. 1-acylglycerophosphoethanolamine O-acyltransferase (18:0/18:2(9Z,12Z)), no gene assigned. MetaNetX MNXR142613.
- 1-Acyl-sn-glycero-3-phosphoethanolamine (n-C18:0) + Coniferonyl-coa -> CoA + Phosphatidylethanolamine (18:0/18:4(5Z,9Z,12Z,15Z)) in the cytoplasm. 1-acylglycerophosphoethanolamine O-acyltransferase (18:0/18:4(5Z,9Z,12Z,15Z)), no gene assigned. MetaNetX MNXR142615.
- 1-Acyl-sn-glycero-3-phosphoethanolamine (18:1(9Z)) + (9Z)-octadecenoyl-coa -> CoA + Phosphatidylethanolamine (18:1(9Z)/18:1(9Z)) in the cytoplasm. 1-acylglycerophosphoethanolamine O-acyltransferase (18:1(9Z)/18:1(9Z)), no gene assigned. MetaNetX MNXR94705.
- 1-Acyl-sn-glycero-3-phosphoethanolamine (18:1(9Z)) + Coniferonyl-coa -> CoA + Phosphatidylethanolamine (18:1(9Z)/18:4(5Z,9Z,12Z,15Z)) in the cytoplasm. 1-acylglycerophosphoethanolamine O-acyltransferase (18:1(9Z)/18:4(5Z,9Z,12Z,15Z)), no gene assigned. MetaNetX MNXR94708.
- Sn-Glycero-3-phosphoethanolamine + H2O -> Ethanolamine + Glycerol 3-phosphate + H+ in the cytoplasm. Glycerophosphodiester phosphodiesterase (Glycerophosphoethanolamine) (EC 3.1.4.2, 3.1.4.46), encoded by ECANGB1_954. Rhea 29319, 29322; KEGG R01470; MetaNetX MNXR100411.
- Glycerol 3-phosphate + Menaquinone 7 -> Dihydroxyacetone phosphate + Menaquinol 7 in the cytoplasm. Glycerol 3 phosphate dehydrogenase  menaquinone 7, no gene assigned. MetaNetX MNXR99879.
- Dihydroxyacetone phosphate + H+ + NADH -> Glycerol 3-phosphate + NAD+ in the cytoplasm. Glycerol 3 phosphate dehydrogenase  NAD (EC 1.1.1.94, 1.1.1.8), no gene assigned. Rhea 11095, 11092; KEGG R00842; MetaNetX MNXR99876.
- Dihydroxyacetone phosphate + Hydrogen peroxide -> Glycerol 3-phosphate + O2 in the cytoplasm. Glycerol-3-phosphate oxidase (EC 1.1.3.21), no gene assigned. Rhea 18369, 18372; KEGG R00846; MetaNetX MNXR99890.
- CDP-diacylglycerol(2-) + Myo-Inositol -> CMP + H+ + 1-phosphatidyl-1D-myo-inositol(1-) in the cytoplasm. Phosphatidylinositol synthase (Homo sapiens) (EC 2.7.8.11), encoded by ECANGB1_2548. Rhea 11583, 11582; KEGG R01802; MetaNetX MNXR96545.
- ATP + 1-phosphatidyl-1D-myo-inositol(1-) -> ADP + H+ + 1-phosphatidyl-1D-myo-inositol 4-phosphate(3-) in the cytoplasm. Phosphatidylinositol 4-kinase (EC 2.7.1.67), encoded by ECANGB1_1026. Rhea 19879, 19877; KEGG R03361; MetaNetX MNXR102843.

Genes: ECANGB1_954, ECANGB1_1026, ECANGB1_2548

Subsystem: Glycerophospholipid metabolism